One subsystem of AGORA2 Salmonella enterica subsp enterica serovar Choleraesuis str, a genome-scale metabolic model of Salmonella enterica subsp enterica serovar Choleraesuis str, version 2.01: 9 reactions and 16 genes.

- trimethylenediaminium + H2O + O2 => beta-Aminopropion aldehyde + Hydrogen peroxide + Ammonium in the cytosol. 1, 3-Diaminopropane:Oxygen Oxidoreductase (Deaminating), encoded by WP_001094307.1.
- beta-Aminopropion aldehyde + H2O + NAD+ => beta-alanine + 2 H+ + NADH in the cytosol. Beta-Aminopropion Aldehyde:NAD+ Oxidoreductase, encoded by WP_000183988.1 or WP_000153505.1 or SEEC0708_RS03590.
- Anserine + H2O <=> 3-Methylhistidine + beta-alanine in the cytosol. beta-Alanyl-N(pai)-methyl-L-histidine hydrolase, encoded by WP_000444529.1.
- beta-Alanopine + H2O + NAD+ <=> beta-alanine + H+ + NADH + Pyruvate in the cytosol. N-(D-1-carboxyethyl)-beta-alanine:NAD+ oxidoreductase(beta-alanine-forming), encoded by SEEC0708_RS19035 or WP_000624379.1.
- H2O + N-Acetyl-beta-alanine <=> Acetate + beta-alanine in the cytosol. N-Acetyl-beta-alanine amidohydrolase, encoded by WP_000271186.1 or SEEC0708_RS15885.
- 4-Aminobutanal + H2O + NAD+ => 4-Aminobutanoate + 2 H+ + NADH in the cytosol. Aminobutyraldehyde Dehydrogenase (EC 1.2.1.-, 1.2.1.19, 1.2.1.3), encoded by (WP_000183988.1 or SEEC0708_RS03590 or WP_000153505.1) or SEEC0708_RS11205 or (SEEC0708_RS01565 or WP_023237353.1 or WP_000799940.1).
- 4-Aminobutanal + H2O + NADP+ <=> 4-Aminobutanoate + 2 H+ + NADPH in the cytosol. 4-Aminobutyraldehyde:nad[c]+ oxidoreductase (EC 1.2.1.3), encoded by SEEC0708_RS03590 or WP_000153505.1 or WP_000183988.1.
- L-aspartate + H+ => beta-alanine + CO2 in the cytosol. Aspartate 1-Decarboxylase (EC 4.1.1.11, 4.1.1.15), encoded by 321314.9.427.peg.
- beta-Alanyl-CoA <=> H+ + Ammonium + acryloyl-CoA(4-) in the cytosol. beta-Alanyl-CoA cmmonia-lyase, encoded by SEEC0708_RS21820 or WP_001230052.1.

Subsystem: Beta-alanine metabolism